Path2Models BMID000000141259: Lipoic acid metabolism
Organism: Alicycliphilus denitrificans (strain DSM 14773 / CIP 107495 / K601)
6 reactions and 4 genes.
The model assigns no subsystems; reactions are grouped by the KEGG pathway of their KEGG reaction, so a group may be only a fragment of its pathway. Arrows are two-way because the pipeline did not curate directions.

1. R07771, EC 2.7.7.63
   AMP + a [lipoyl-carrier protein] N6-lipoyl-L-lysine <-> lipoyl-AMP(1-) + apoprotein  (intracellular)
   Genes: Alide2_0345 or Alide2_2531

2. ATP:lipoate adenylyltransferase, EC 2.7.7.63
   H(+) + lipoate + ATP <-> diphosphate(3-) + lipoyl-AMP(1-)  (intracellular)
   Genes: Alide2_0345 or Alide2_2531

3. lipoyl-[acp]:protein N6-lipoyltransferase, EC 2.3.1.181
   holo-[acyl-carrier protein] + a [lipoyl-carrier protein] N6-lipoyl-L-lysine <-> Lipoyl-[acp] + apoprotein  (intracellular)
   Genes: Alide2_0375

4. octanoyl-[acp]:sulfur sulfurtransferase, EC 2.8.1.8
   2 5'-deoxyadenosine + 2 L-methionine zwitterion + Lipoyl-[acp] <-> 2 S-adenosyl-L-methionine + 2 a sulfur acceptor + octanoyl-[acyl-carrier protein]  (intracellular)
   Genes: Alide2_0374

5. protein N6-(octanoyl)lysine:sulfur sulfurtransferase, EC 2.8.1.8
   2 5'-deoxyadenosine + 2 L-methionine zwitterion + a [lipoyl-carrier protein] N6-lipoyl-L-lysine <-> 2 S-adenosyl-L-methionine + Protein N6-(octanoyl)lysine + 2 a sulfur acceptor  (intracellular)
   Genes: Alide2_0374

6. octanoyl-[acp]:protein N6-octanoyltransferase, EC 2.3.1.181
   apoprotein + octanoyl-[acyl-carrier protein] <-> Protein N6-(octanoyl)lysine + holo-[acyl-carrier protein]  (intracellular)
   Genes: Alide2_0375